One subsystem of Nostoc-punctiforme (paromita98/RECONSTRUCTION-OF-GENOME-SCALE-METABOLIC-MODEL), a genome-scale metabolic model of Nostoc punctiforme: 3 reactions and 2 genes.

1. L-Serine:pyruvate aminotransferase, EC 2.6.1.51
   Pyruvate + L-Serine ⇌ L-Alanine + Hydroxypyruvate  (cytosol)
   Genes: NC_010628_1_5222692_5223831

2. L-Serine:glyoxylate aminotransferase, EC 2.6.1.45
   Glyoxalate + L-Serine ⇌ Glycine + Hydroxypyruvate  (cytosol)
   Genes: NC_010628_1_5222683_5223780

3. D-Glycerate:NAD+ 2-oxidoreductase, EC 1.1.1.26
   NAD + Glycerate ⇌ H+ + NADH + Hydroxypyruvate  (cytosol)

Genes: NC_010628_1_5222692_5223831, NC_010628_1_5222683_5223780

Subsystem: L-serine biosynthesis II